One subsystem of Brevibacterium_linens_Metacyc (JunGeng/Microbiota-D3), a genome-scale metabolic model of Brevibacterium linens: 5 reactions and 6 genes.

- L-aspartate 4-semialdehyde + pyruvate → (2S,4S)-4-hydroxy-2,3,4,5-tetrahydrodipicolinate + H+ + H2O in the system. 4-hydroxy-tetrahydrodipicolinate synthase (EC 4.3.3.7), encoded by WP_062860821.1 or WP_062861942.1. PMID 20503968.
- (2S,4S)-4-hydroxy-2,3,4,5-tetrahydrodipicolinate + NADH-P-OR-NOP + H+ → (S)-2,3,4,5-tetrahydrodipicolinate + NAD(P)+ + H2O in the system. 4-hydroxy-tetrahydrodipicolinate reductase (EC 1.17.1.8), encoded by WP_062861949.1. PMID 4378965.
- meso-diaminopimelate + H+ → CO2 + L-lysine in the system. diaminopimelate decarboxylase (EC 4.1.1.20), encoded by WP_062861549.1.
- ATP + L-aspartate → ADP + L-aspartyl-4-phosphate in the system. aspartate kinase;aspartokinase (EC 2.7.2.4), encoded by WP_039211091.1.
- L-aspartate 4-semialdehyde + NADP+ + phosphate ⇌ L-aspartyl-4-phosphate + NADPH + H+ in the system. aspartate semialdehyde dehydrogenase;aspartate-beta-semialdehyde dehydrogenase;aspartate-semialdehyde dehydrogenase (EC 1.2.1.11), encoded by WP_039211092.1.

Subsystem: L-lysine biosynthesis II